Pentose phosphate pathway - Streptococcus agalactiae 138P
KEGG pathway sagp00030
Organism: Streptococcus agalactiae 138P (Prokaryotes > Bacteria > Bacilli > Streptococcus)
Derived from the reference map by orthology, which does not show that the pathway is active here.
Class: Metabolism > Carbohydrate metabolism

The pentose phosphate pathway is a process of glucose turnover that produces NADPH as reducing equivalents and pentoses as essential parts of nucleotides. There are two different phases in the pathway. One is irreversible oxidative phase in which glucose-6P is converted to ribulose-5P by oxidative decarboxylation, and NADPH is generated. The other is reversible non-oxidative phase in which phosphorylated sugars are interconverted to generate xylulose-5P, ribulose-5P, and ribose-5P. Phosphoribosyl pyrophosphate (PRPP) formed from ribose-5P is an activated compound used in the biosynthesis of histidine and purine/pyrimidine nucleotides. This pathway map also shows the Entner-Doudoroff pathway where 6-P-gluconate is dehydrated and then cleaved into pyruvate and glyceraldehyde-3P.

## Pentose phosphate pathway, non-oxidative phase, fructose-6P => ribose-5P (module M00007, complete in this genome)
Step 1: D-Fructose 6-phosphate + D-Glyceraldehyde 3-phosphate <=> D-Erythrose 4-phosphate + D-Xylulose 5-phosphate (R01067, EC 2.2.1.1). Catalysed by transketolase: V193_00300, V193_02060, V193_02065.
Step 2: D-Erythrose 4-phosphate + D-Fructose 6-phosphate <=> Sedoheptulose 7-phosphate + D-Glyceraldehyde 3-phosphate. Sedoheptulose 7-phosphate + D-Glyceraldehyde 3-phosphate <=> D-Erythrose 4-phosphate + D-Fructose 6-phosphate (R08575, EC 2.2.1.2). Catalysed by transaldolase: V193_08135.
Step 3: Sedoheptulose 7-phosphate + D-Glyceraldehyde 3-phosphate <=> D-Ribose 5-phosphate + D-Xylulose 5-phosphate (R01641, EC 2.2.1.1). Catalysed by transketolase: V193_00300, V193_02060, V193_02065.
Step 4: D-Xylulose 5-phosphate <=> D-Ribulose 5-phosphate. D-Ribulose 5-phosphate <=> D-Xylulose 5-phosphate (R01529, EC 5.1.3.1). Catalysed by ribulose-phosphate 3-epimerase: V193_07970.
Step 5: D-Ribulose 5-phosphate <=> D-Ribose 5-phosphate. D-Ribose 5-phosphate <=> D-Ribulose 5-phosphate (R01056, EC 5.3.1.6). Catalysed by ribose 5-phosphate isomerase A: V193_05515.

## Pentose phosphate pathway (Pentose phosphate cycle) (module M00004, partly present)
Step 1: beta-D-Glucose 6-phosphate => D-Glucono-1,5-lactone 6-phosphate. Reaction R02736 or R10907. No gene is listed for this step.
Step 2: D-Glucono-1,5-lactone 6-phosphate => 6-Phospho-D-gluconate. Reaction R02035. No gene is listed for this step.
Step 3: 6-Phospho-D-gluconate => D-Ribulose 5-phosphate. Reaction R01528 or R10221. No gene is listed for this step.
Step 4: D-Ribulose 5-phosphate <=> D-Xylulose 5-phosphate. Reaction R01529 (V193_07970), as in step 4 of module M00007.
Step 5: From the product of step 3: D-Ribulose 5-phosphate <=> D-Ribose 5-phosphate. Reaction R01056 (V193_05515), as in step 5 of module M00007.
Step 6: D-Ribose 5-phosphate + D-Xylulose 5-phosphate <=> Sedoheptulose 7-phosphate + D-Glyceraldehyde 3-phosphate. Reaction R01641 (V193_00300, V193_02060, V193_02065), as in step 3 of module M00007.
Step 7: Sedoheptulose 7-phosphate + D-Glyceraldehyde 3-phosphate <=> D-Erythrose 4-phosphate + D-Fructose 6-phosphate. Reaction R08575 (V193_08135), as in step 2 of module M00007.
Step 8: D-Erythrose 4-phosphate + D-Xylulose 5-phosphate <=> D-Fructose 6-phosphate + D-Glyceraldehyde 3-phosphate. Reaction R01067 (V193_00300, V193_02060, V193_02065), as in step 1 of module M00007.
Step 9: D-Fructose 6-phosphate <=> alpha-D-Glucose 6-phosphate. alpha-D-Glucose 6-phosphate <=> D-Fructose 6-phosphate (R13199, EC 5.3.1.9). Catalysed by glucose-6-phosphate isomerase: pgi (V193_00915).
Step 10: alpha-D-Glucose 6-phosphate <=> beta-D-Glucose 6-phosphate (R02739, EC 5.3.1.9). Catalysed by glucose-6-phosphate isomerase: pgi.

## Formaldehyde assimilation, ribulose monophosphate pathway (module M00345, partly present)
Step 1: D-Ribulose 5-phosphate + Formaldehyde <=> D-arabino-Hex-3-ulose 6-phosphate. Reaction R05338. No gene is listed for this step.
Step 2: D-arabino-Hex-3-ulose 6-phosphate <=> D-Fructose 6-phosphate. Reaction R05339. No gene is listed for this step.
Step 3: D-Fructose 6-phosphate => D-Fructose 1,6-bisphosphate. ATP + D-Fructose 6-phosphate <=> ADP + D-Fructose 1,6-bisphosphate (R00756, EC 2.7.1.11). Catalysed by 6-phosphofructokinase 1: V193_04350.
Step 4: D-Fructose 1,6-bisphosphate <=> D-Glyceraldehyde 3-phosphate. D-Fructose 1,6-bisphosphate <=> Glycerone phosphate + D-Glyceraldehyde 3-phosphate (R01068, EC 4.1.2.13). Catalysed by fructose-bisphosphate aldolase, class II: V193_01695.

## Further reactions
* 2-Dehydro-3-deoxy-6-phospho-D-gluconate <=> D-Glyceraldehyde 3-phosphate + Pyruvate (R05605, EC 4.1.2.14). Catalysed by 2-dehydro-3-deoxyphosphogluconate aldolase / (4S)-4-hydroxy-2-oxoglutarate aldolase: V193_08330.
* D-Ribose 5-phosphate <=> 5-Phospho-alpha-D-ribose 1-diphosphate. ATP + D-Ribose 5-phosphate <=> AMP + 5-Phospho-alpha-D-ribose 1-diphosphate (R01049, EC 2.7.6.1). Catalysed by ribose-phosphate pyrophosphokinase: V193_01070, V193_05025.
* 2-Dehydro-3-deoxy-D-gluconate => 2-Dehydro-3-deoxy-6-phospho-D-gluconate. ATP + 2-Dehydro-3-deoxy-D-gluconate <=> ADP + 2-Dehydro-3-deoxy-6-phospho-D-gluconate (R01541, EC 2.7.1.45). Catalysed by 2-dehydro-3-deoxygluconokinase: V193_03260.
* D-Glyceraldehyde 3-phosphate => 3-Phospho-D-glycerate. D-Glyceraldehyde 3-phosphate + NADP+ + H2O <=> 3-Phospho-D-glycerate + NADPH + H+ (R01058, EC 1.2.1.9). Catalysed by glyceraldehyde-3-phosphate dehydrogenase (NADP+): V193_03895.
* D-Fructose 1,6-bisphosphate => D-Fructose 6-phosphate. D-Fructose 1,6-bisphosphate + H2O <=> D-Fructose 6-phosphate + Orthophosphate (R00762, EC 3.1.3.11). Catalysed by fructose-1,6-bisphosphatase III: V193_02870.
* alpha-D-Glucose 6-phosphate <=> beta-D-Fructose 6-phosphate (R02740, EC 5.3.1.9). Catalysed by glucose-6-phosphate isomerase: pgi.
* D-Ribose <=> D-Ribose 5-phosphate. ATP + D-Ribose <=> ADP + D-Ribose 5-phosphate (R01051, EC 2.7.1.15). Catalysed by ribokinase: V193_01655.
* alpha-D-Ribose 1-phosphate <=> D-Ribose 5-phosphate (R01057, EC 5.4.2.2). Catalysed by phosphoglucomutase: V193_02755, V193_04890.
* 2-Deoxy-D-ribose 5-phosphate <=> D-Glyceraldehyde 3-phosphate. 2-Deoxy-D-ribose 5-phosphate <=> D-Glyceraldehyde 3-phosphate + Acetaldehyde (R01066, EC 4.1.2.4). Catalysed by deoxyribose-phosphate aldolase: V193_08895.
* Deoxyribose <=> 2-Deoxy-D-ribose 5-phosphate. 2-Deoxy-D-ribose 5-phosphate + ADP <=> Deoxyribose + ATP (R02750, EC 2.7.1.15). Catalysed by ribokinase: V193_01655.

## Modules complete in this genome
* PRPP biosynthesis, ribose-5P => PRPP (M00005)
* Pentose phosphate pathway, non-oxidative phase, fructose-6P => ribose-5P (M00007)
